Thiamine metabolism in Gardnerella vaginalis
Subsystem of 2702.191 (emmamglass/PATHGENN), a genome-scale metabolic model of Gardnerella vaginalis. It holds 8 reactions and 7 genes.
The model file names no subsystems; reactions are grouped by the subsystem or pathway that their identifiers have in BiGG, VMH, KEGG or MetaCyc, so a group may be only a fragment of its pathway.
Identifiers like gvh:HMPREF9231_0090 are KEGG genes, often of other species, which seem to stand in for this genome's matching genes.

reaction | equation | compartment | EC | gene rule | PMID
Hydroxyethylthiazole Kinase | 4-Methyl-5--2-hydroxyethyl-thiazole + ATP <-> 4-Methyl-5--2-phosphoethyl-thiazole + ADP + H+ | cytosol | 2.7.1.50 | gvh:HMPREF9231_0090 or gvg:HMPREF0421_20554 | -
Hydroxymethylpyrimidine Kinase (Phosphorylating) | Toxopyrimidine + ATP <-> ADP + H+ + 4-Amino-5-phosphomethyl-2-methylpyrimidine | cytosol | 2.7.1.49 | gvg:HMPREF0421_20209 | -
Hydroxymethylpyrimidine Phosphokinase | 4-Amino-5-phosphomethyl-2-methylpyrimidine + ATP <-> 4-Amino-2-methyl-5-diphosphomethylpyrimidine + ADP | cytosol | 2.7.4.7 | gvg:HMPREF0421_20209 | -
glycine oxidase | Glycine -> Iminoglycine + 2 H+ | cytosol | 1.4.3.19 | gvg:HMPREF0421_20253 | -
Thiamin Hydrolase | Toxopyrimidine + 4-Methyl-5--2-hydroxyethyl-thiazole -> H2O + Thiamin | cytosol | 3.5.99.2 | gvh:HMPREF9231_0569 | -
Thiamine Pyrophosphokinase | Thiamin + ATP <-> AMP + TPP + H+ | cytosol | 2.7.6.2 | gvg:HMPREF0421_21167 | -
Thiamin Diphosphate Phosphohydrolase | H2O + TPP <-> Phosphate + H+ + Thiamine phosphate | cytosol | 3.6.1.15 | psuu:Psuf_007680 | -
Rxnqt-4191.D | Thiamine phosphate + H2O -> Phosphate + H+ + Thiamin | cytosol | 3.1.3.-, 3.1.3.100, 3.1.3.2 | psuu:Psuf_007680 | -

Genes: gvh:HMPREF9231_0090, gvg:HMPREF0421_20554, gvg:HMPREF0421_20209, gvg:HMPREF0421_20253, gvg:HMPREF0421_21167, psuu:Psuf_007680, gvh:HMPREF9231_0569